One subsystem of Path2Models BMID000000141176, a genome-scale metabolic model of Erythrobacter litoralis (strain HTCC2594): 2 reactions and 3 genes.
The model assigns no subsystems; reactions are grouped by the KEGG pathway of their KEGG reaction, so a group may be only a fragment of its pathway. Arrows are two-way because the pipeline did not curate directions.

reaction | equation | compartment | EC | gene rule | PMID
12(13)-EpOME hydrolase | H2O + (+)-vernolate ⇌ (9Z)-12,13-dihydroxyoctadeca-9-enoate | intracellular | 3.3.2.- | MetaCyc_GHLE_1491_MONOMER or MetaCyc_GHLE_1517_MONOMER | -
Linoleoyl-CoA,hydrogen-donor:oxygen oxidoreductase | 2 H2O + gamma-linolenate + an oxidized electron acceptor ⇌ AH2 + linoleate + dioxygen | intracellular | 1.14.19.-, 1.14.19.3 | MetaCyc_GHLE_1952_MONOMER | -

Genes: MetaCyc_GHLE_1491_MONOMER, MetaCyc_GHLE_1517_MONOMER, MetaCyc_GHLE_1952_MONOMER

Subsystem: Linoleic acid metabolism